One subsystem of blankName (saracardoso/Metabolic_Models), a genome-scale metabolic model of Homo sapiens: 24 reactions and 13 genes.

1. MAR05151
   1827 ATP + 13 glycyl-tRNA(gly) + 1828 H2O + 63 L-alanyl-tRNA(ala) + 27 L-arginyl-tRNA(arg) + 17 L-asparaginyl-tRNA(asn) + 36 L-aspartyl-tRNA(asp) + 35 L-cysteinyl-tRNA(cys) + 20 L-glutaminyl-tRNA(gln) + 62 L-glutamyl-tRNA(glu) + 16 L-histidyl-tRNA(his) + 9 L-isoleucyl-tRNA(ile) + 64 L-leucyl-tRNA(leu) + 60 L-lysyl-tRNA(lys) + 7 L-methionyl-tRNA(met) + 35 L-phenylalanyl-tRNA(phe) + 24 L-prolyl-tRNA(pro) + 28 L-seryl-tRNA(ser) + 29 L-threonyl-tRNA(thr) + 2 L-tryptophanyl-tRNA(trp) + 19 L-tyrosyl-tRNA(tyr) + 43 L-valyl-tRNA(val) → 1827 ADP + albumin + 2425 H+ + 1827 Pi + 63 tRNA(ala) + 27 tRNA(arg) + 17 tRNA(asn) + 36 tRNA(asp) + 35 tRNA(cys) + 20 tRNA(gln) + 62 tRNA(glu) + 13 tRNA(gly) + 16 tRNA(his) + 9 tRNA(ile) + 64 tRNA(leu) + 60 tRNA(lys) + 7 tRNA(met) + 35 tRNA(phe) + 24 tRNA(pro) + 28 tRNA(ser) + 29 tRNA(thr) + 2 tRNA(trp) + 19 tRNA(tyr) + 43 tRNA(val)  (cytosol)
   Genes: ALB Closed in the default model.

2. MAR05152
   1269 ATP + 16 glycyl-tRNA(gly) + 1270 H2O + 34 L-alanyl-tRNA(ala) + 16 L-arginyl-tRNA(arg) + 19 L-asparaginyl-tRNA(asn) + 25 L-aspartyl-tRNA(asp) + 3 L-cysteinyl-tRNA(cys) + 17 L-glutaminyl-tRNA(gln) + 29 L-glutamyl-tRNA(glu) + 9 L-histidyl-tRNA(his) + 20 L-isoleucyl-tRNA(ile) + 59 L-leucyl-tRNA(leu) + 26 L-lysyl-tRNA(lys) + 14 L-methionyl-tRNA(met) + 25 L-phenylalanyl-tRNA(phe) + 16 L-prolyl-tRNA(pro) + 30 L-seryl-tRNA(ser) + 29 L-threonyl-tRNA(thr) + 3 L-tryptophanyl-tRNA(trp) + 9 L-tyrosyl-tRNA(tyr) + 24 L-valyl-tRNA(val) → 1269 ADP + antichymotrypsin + 1680 H+ + 1269 Pi + 34 tRNA(ala) + 16 tRNA(arg) + 19 tRNA(asn) + 25 tRNA(asp) + 3 tRNA(cys) + 17 tRNA(gln) + 29 tRNA(glu) + 16 tRNA(gly) + 9 tRNA(his) + 20 tRNA(ile) + 59 tRNA(leu) + 26 tRNA(lys) + 14 tRNA(met) + 25 tRNA(phe) + 16 tRNA(pro) + 30 tRNA(ser) + 29 tRNA(thr) + 3 tRNA(trp) + 9 tRNA(tyr) + 24 tRNA(val)  (cytosol)
   Genes: SERPINA3 Closed in the default model.

3. MAR05153
   1254 ATP + 24 glycyl-tRNA(gly) + 1255 H2O + 26 L-alanyl-tRNA(ala) + 7 L-arginyl-tRNA(arg) + 19 L-asparaginyl-tRNA(asn) + 24 L-aspartyl-tRNA(asp) + 3 L-cysteinyl-tRNA(cys) + 18 L-glutaminyl-tRNA(gln) + 32 L-glutamyl-tRNA(glu) + 13 L-histidyl-tRNA(his) + 20 L-isoleucyl-tRNA(ile) + 51 L-leucyl-tRNA(leu) + 34 L-lysyl-tRNA(lys) + 10 L-methionyl-tRNA(met) + 27 L-phenylalanyl-tRNA(phe) + 19 L-prolyl-tRNA(pro) + 25 L-seryl-tRNA(ser) + 30 L-threonyl-tRNA(thr) + 3 L-tryptophanyl-tRNA(trp) + 6 L-tyrosyl-tRNA(tyr) + 27 L-valyl-tRNA(val) → 1254 ADP + antitrypsin + 1657 H+ + 1254 Pi + 26 tRNA(ala) + 7 tRNA(arg) + 19 tRNA(asn) + 24 tRNA(asp) + 3 tRNA(cys) + 18 tRNA(gln) + 32 tRNA(glu) + 24 tRNA(gly) + 13 tRNA(his) + 20 tRNA(ile) + 51 tRNA(leu) + 34 tRNA(lys) + 10 tRNA(met) + 27 tRNA(phe) + 19 tRNA(pro) + 25 tRNA(ser) + 30 tRNA(thr) + 3 tRNA(trp) + 6 tRNA(tyr) + 27 tRNA(val)  (cytosol)
   Genes: SERPINA1

4. MAR05154
   13683 ATP + 207 glycyl-tRNA(gly) + 13684 H2O + 275 L-alanyl-tRNA(ala) + 150 L-arginyl-tRNA(arg) + 247 L-asparaginyl-tRNA(asn) + 233 L-aspartyl-tRNA(asp) + 25 L-cysteinyl-tRNA(cys) + 230 L-glutaminyl-tRNA(gln) + 298 L-glutamyl-tRNA(glu) + 115 L-histidyl-tRNA(his) + 285 L-isoleucyl-tRNA(ile) + 533 L-leucyl-tRNA(leu) + 357 L-lysyl-tRNA(lys) + 79 L-methionyl-tRNA(met) + 224 L-phenylalanyl-tRNA(phe) + 171 L-prolyl-tRNA(pro) + 392 L-seryl-tRNA(ser) + 300 L-threonyl-tRNA(thr) + 37 L-tryptophanyl-tRNA(trp) + 151 L-tyrosyl-tRNA(tyr) + 252 L-valyl-tRNA(val) → 13683 ADP + apoB100 + 18220 H+ + 13683 Pi + 275 tRNA(ala) + 150 tRNA(arg) + 247 tRNA(asn) + 233 tRNA(asp) + 25 tRNA(cys) + 230 tRNA(gln) + 298 tRNA(glu) + 207 tRNA(gly) + 115 tRNA(his) + 285 tRNA(ile) + 533 tRNA(leu) + 357 tRNA(lys) + 79 tRNA(met) + 224 tRNA(phe) + 171 tRNA(pro) + 392 tRNA(ser) + 300 tRNA(thr) + 37 tRNA(trp) + 151 tRNA(tyr) + 252 tRNA(val)  (cytosol)
   Genes: APOB Closed in the default model.

5. MAR05155
   372 ATP + 6 glycyl-tRNA(gly) + 373 H2O + 11 L-alanyl-tRNA(ala) + 9 L-arginyl-tRNA(arg) + L-asparaginyl-tRNA(asn) + 8 L-aspartyl-tRNA(asp) + 2 L-cysteinyl-tRNA(cys) + 7 L-glutaminyl-tRNA(gln) + 5 L-glutamyl-tRNA(glu) + L-histidyl-tRNA(his) + 4 L-isoleucyl-tRNA(ile) + 20 L-leucyl-tRNA(leu) + 4 L-lysyl-tRNA(lys) + 5 L-methionyl-tRNA(met) + 3 L-phenylalanyl-tRNA(phe) + 9 L-prolyl-tRNA(pro) + 8 L-seryl-tRNA(ser) + 6 L-threonyl-tRNA(thr) + 4 L-tyrosyl-tRNA(tyr) + 11 L-valyl-tRNA(val) → 372 ADP + apo-[ACP] + 496 H+ + 372 Pi + 11 tRNA(ala) + 9 tRNA(arg) + tRNA(asn) + 8 tRNA(asp) + 2 tRNA(cys) + 7 tRNA(gln) + 5 tRNA(glu) + 6 tRNA(gly) + tRNA(his) + 4 tRNA(ile) + 20 tRNA(leu) + 4 tRNA(lys) + 5 tRNA(met) + 3 tRNA(phe) + 9 tRNA(pro) + 8 tRNA(ser) + 6 tRNA(thr) + 4 tRNA(tyr) + 11 tRNA(val)  (cytosol) Closed in the default model.

6. MAR05156
   261 ATP + 3 glycyl-tRNA(gly) + 262 H2O + 3 L-alanyl-tRNA(ala) + L-arginyl-tRNA(arg) + L-asparaginyl-tRNA(asn) + 13 L-aspartyl-tRNA(asp) + L-cysteinyl-tRNA(cys) + 3 L-glutaminyl-tRNA(gln) + 9 L-glutamyl-tRNA(glu) + L-histidyl-tRNA(his) + 8 L-isoleucyl-tRNA(ile) + 10 L-leucyl-tRNA(leu) + 7 L-lysyl-tRNA(lys) + 5 L-methionyl-tRNA(met) + 3 L-phenylalanyl-tRNA(phe) + 5 L-prolyl-tRNA(pro) + 3 L-seryl-tRNA(ser) + L-threonyl-tRNA(thr) + 4 L-tyrosyl-tRNA(tyr) + 6 L-valyl-tRNA(val) → 261 ADP + 334 H+ + mitoApo-[ACP] + 261 Pi + 3 tRNA(ala) + tRNA(arg) + tRNA(asn) + 13 tRNA(asp) + tRNA(cys) + 3 tRNA(gln) + 9 tRNA(glu) + 3 tRNA(gly) + tRNA(his) + 8 tRNA(ile) + 10 tRNA(leu) + 7 tRNA(lys) + 5 tRNA(met) + 3 tRNA(phe) + 5 tRNA(pro) + 3 tRNA(ser) + tRNA(thr) + 4 tRNA(tyr) + 6 tRNA(val)  (cytosol) Closed in the default model.

7. MAR05157
   249 ATP + 3 glycyl-tRNA(gly) + 250 H2O + 5 L-alanyl-tRNA(ala) + 4 L-arginyl-tRNA(arg) + L-asparaginyl-tRNA(asn) + 4 L-aspartyl-tRNA(asp) + 3 L-glutaminyl-tRNA(gln) + 8 L-glutamyl-tRNA(glu) + 4 L-isoleucyl-tRNA(ile) + 12 L-leucyl-tRNA(leu) + 9 L-lysyl-tRNA(lys) + 2 L-methionyl-tRNA(met) + 4 L-phenylalanyl-tRNA(phe) + 4 L-prolyl-tRNA(pro) + 9 L-seryl-tRNA(ser) + 3 L-threonyl-tRNA(thr) + L-tryptophanyl-tRNA(trp) + 7 L-valyl-tRNA(val) → 249 ADP + apoC1 + 333 H+ + 249 Pi + 5 tRNA(ala) + 4 tRNA(arg) + tRNA(asn) + 4 tRNA(asp) + 3 tRNA(gln) + 8 tRNA(glu) + 3 tRNA(gly) + 4 tRNA(ile) + 12 tRNA(leu) + 9 tRNA(lys) + 2 tRNA(met) + 4 tRNA(phe) + 4 tRNA(pro) + 9 tRNA(ser) + 3 tRNA(thr) + tRNA(trp) + 7 tRNA(val)  (cytosol)
   Genes: APOC1

8. MAR05158
   303 ATP + 5 glycyl-tRNA(gly) + 304 H2O + 7 L-alanyl-tRNA(ala) + 2 L-arginyl-tRNA(arg) + L-asparaginyl-tRNA(asn) + 4 L-aspartyl-tRNA(asp) + 8 L-glutaminyl-tRNA(gln) + 8 L-glutamyl-tRNA(glu) + L-isoleucyl-tRNA(ile) + 15 L-leucyl-tRNA(leu) + 6 L-lysyl-tRNA(lys) + 3 L-methionyl-tRNA(met) + 4 L-phenylalanyl-tRNA(phe) + 5 L-prolyl-tRNA(pro) + 9 L-seryl-tRNA(ser) + 10 L-threonyl-tRNA(thr) + L-tryptophanyl-tRNA(trp) + 5 L-tyrosyl-tRNA(tyr) + 7 L-valyl-tRNA(val) → 303 ADP + apoC2 + 400 H+ + 303 Pi + 7 tRNA(ala) + 2 tRNA(arg) + tRNA(asn) + 4 tRNA(asp) + 8 tRNA(gln) + 8 tRNA(glu) + 5 tRNA(gly) + tRNA(ile) + 15 tRNA(leu) + 6 tRNA(lys) + 3 tRNA(met) + 4 tRNA(phe) + 5 tRNA(pro) + 9 tRNA(ser) + 10 tRNA(thr) + tRNA(trp) + 5 tRNA(tyr) + 7 tRNA(val)  (cytosol)
   Genes: APOC2 Closed in the default model.

9. MAR05159
   297 ATP + 3 glycyl-tRNA(gly) + 298 H2O + 15 L-alanyl-tRNA(ala) + 4 L-arginyl-tRNA(arg) + 7 L-aspartyl-tRNA(asp) + 6 L-glutaminyl-tRNA(gln) + 5 L-glutamyl-tRNA(glu) + L-histidyl-tRNA(his) + 11 L-leucyl-tRNA(leu) + 6 L-lysyl-tRNA(lys) + 3 L-methionyl-tRNA(met) + 4 L-phenylalanyl-tRNA(phe) + 3 L-prolyl-tRNA(pro) + 12 L-seryl-tRNA(ser) + 5 L-threonyl-tRNA(thr) + 3 L-tryptophanyl-tRNA(trp) + 2 L-tyrosyl-tRNA(tyr) + 9 L-valyl-tRNA(val) → 297 ADP + apoC3 + 394 H+ + 297 Pi + 15 tRNA(ala) + 4 tRNA(arg) + 7 tRNA(asp) + 6 tRNA(gln) + 5 tRNA(glu) + 3 tRNA(gly) + tRNA(his) + 11 tRNA(leu) + 6 tRNA(lys) + 3 tRNA(met) + 4 tRNA(phe) + 3 tRNA(pro) + 12 tRNA(ser) + 5 tRNA(thr) + 3 tRNA(trp) + 2 tRNA(tyr) + 9 tRNA(val)  (cytosol)
   Genes: APOC3 Closed in the default model.

10. MAR05160
   8022 ATP + 262 glycyl-tRNA(gly) + 8023 H2O + 134 L-alanyl-tRNA(ala) + 134 L-arginyl-tRNA(arg) + 138 L-asparaginyl-tRNA(asn) + 176 L-aspartyl-tRNA(asp) + 48 L-cysteinyl-tRNA(cys) + 110 L-glutaminyl-tRNA(gln) + 186 L-glutamyl-tRNA(glu) + 62 L-histidyl-tRNA(his) + 104 L-isoleucyl-tRNA(ile) + 166 L-leucyl-tRNA(leu) + 154 L-lysyl-tRNA(lys) + 48 L-methionyl-tRNA(met) + 98 L-phenylalanyl-tRNA(phe) + 114 L-prolyl-tRNA(pro) + 278 L-seryl-tRNA(ser) + 182 L-threonyl-tRNA(thr) + 60 L-tryptophanyl-tRNA(trp) + 98 L-tyrosyl-tRNA(tyr) + 122 L-valyl-tRNA(val) → 8022 ADP + fibrinogen + 10622 H+ + 8022 Pi + 134 tRNA(ala) + 134 tRNA(arg) + 138 tRNA(asn) + 176 tRNA(asp) + 48 tRNA(cys) + 110 tRNA(gln) + 186 tRNA(glu) + 262 tRNA(gly) + 62 tRNA(his) + 104 tRNA(ile) + 166 tRNA(leu) + 154 tRNA(lys) + 48 tRNA(met) + 98 tRNA(phe) + 114 tRNA(pro) + 278 tRNA(ser) + 182 tRNA(thr) + 60 tRNA(trp) + 98 tRNA(tyr) + 122 tRNA(val)  (cytosol)
   Genes: FGA Closed in the default model.

11. MAR05161
   1218 ATP + 31 glycyl-tRNA(gly) + 1219 H2O + 30 L-alanyl-tRNA(ala) + 9 L-arginyl-tRNA(arg) + 21 L-asparaginyl-tRNA(asn) + 25 L-aspartyl-tRNA(asp) + 12 L-cysteinyl-tRNA(cys) + 17 L-glutaminyl-tRNA(gln) + 25 L-glutamyl-tRNA(glu) + 13 L-histidyl-tRNA(his) + 18 L-isoleucyl-tRNA(ile) + 31 L-leucyl-tRNA(leu) + 35 L-lysyl-tRNA(lys) + 5 L-methionyl-tRNA(met) + 8 L-phenylalanyl-tRNA(phe) + 21 L-prolyl-tRNA(pro) + 18 L-seryl-tRNA(ser) + 22 L-threonyl-tRNA(thr) + 8 L-tryptophanyl-tRNA(trp) + 21 L-tyrosyl-tRNA(tyr) + 36 L-valyl-tRNA(val) → 1218 ADP + 1618 H+ + haptoglobin + 1218 Pi + 30 tRNA(ala) + 9 tRNA(arg) + 21 tRNA(asn) + 25 tRNA(asp) + 12 tRNA(cys) + 17 tRNA(gln) + 25 tRNA(glu) + 31 tRNA(gly) + 13 tRNA(his) + 18 tRNA(ile) + 31 tRNA(leu) + 35 tRNA(lys) + 5 tRNA(met) + 8 tRNA(phe) + 21 tRNA(pro) + 18 tRNA(ser) + 22 tRNA(thr) + 8 tRNA(trp) + 21 tRNA(tyr) + 36 tRNA(val)  (cytosol) Closed in the default model.

12. MAR05162
   2430 ATP + 62 glycyl-tRNA(gly) + 2431 H2O + 37 L-alanyl-tRNA(ala) + 42 L-arginyl-tRNA(arg) + 40 L-asparaginyl-tRNA(asn) + 36 L-aspartyl-tRNA(asp) + 48 L-cysteinyl-tRNA(cys) + 31 L-glutaminyl-tRNA(gln) + 56 L-glutamyl-tRNA(glu) + 24 L-histidyl-tRNA(his) + 22 L-isoleucyl-tRNA(ile) + 48 L-leucyl-tRNA(leu) + 49 L-lysyl-tRNA(lys) + 11 L-methionyl-tRNA(met) + 21 L-phenylalanyl-tRNA(phe) + 69 L-prolyl-tRNA(pro) + 56 L-seryl-tRNA(ser) + 61 L-threonyl-tRNA(thr) + 19 L-tryptophanyl-tRNA(trp) + 30 L-tyrosyl-tRNA(tyr) + 48 L-valyl-tRNA(val) → 2430 ADP + 3239 H+ + 2430 Pi + plasminogen + 37 tRNA(ala) + 42 tRNA(arg) + 40 tRNA(asn) + 36 tRNA(asp) + 48 tRNA(cys) + 31 tRNA(gln) + 56 tRNA(glu) + 62 tRNA(gly) + 24 tRNA(his) + 22 tRNA(ile) + 48 tRNA(leu) + 49 tRNA(lys) + 11 tRNA(met) + 21 tRNA(phe) + 69 tRNA(pro) + 56 tRNA(ser) + 61 tRNA(thr) + 19 tRNA(trp) + 30 tRNA(tyr) + 48 tRNA(val)  (cytosol)
   Genes: PLG Closed in the default model.

13. MAR05163
   1866 ATP + 49 glycyl-tRNA(gly) + 1867 H2O + 42 L-alanyl-tRNA(ala) + 44 L-arginyl-tRNA(arg) + 25 L-asparaginyl-tRNA(asn) + 35 L-aspartyl-tRNA(asp) + 26 L-cysteinyl-tRNA(cys) + 26 L-glutaminyl-tRNA(gln) + 51 L-glutamyl-tRNA(glu) + 13 L-histidyl-tRNA(his) + 22 L-isoleucyl-tRNA(ile) + 51 L-leucyl-tRNA(leu) + 29 L-lysyl-tRNA(lys) + 9 L-methionyl-tRNA(met) + 21 L-phenylalanyl-tRNA(phe) + 33 L-prolyl-tRNA(pro) + 38 L-seryl-tRNA(ser) + 36 L-threonyl-tRNA(thr) + 14 L-tryptophanyl-tRNA(trp) + 21 L-tyrosyl-tRNA(tyr) + 37 L-valyl-tRNA(val) → 1866 ADP + 2475 H+ + 1866 Pi + prothrombin + 42 tRNA(ala) + 44 tRNA(arg) + 25 tRNA(asn) + 35 tRNA(asp) + 26 tRNA(cys) + 26 tRNA(gln) + 51 tRNA(glu) + 49 tRNA(gly) + 13 tRNA(his) + 22 tRNA(ile) + 51 tRNA(leu) + 29 tRNA(lys) + 9 tRNA(met) + 21 tRNA(phe) + 33 tRNA(pro) + 38 tRNA(ser) + 36 tRNA(thr) + 14 tRNA(trp) + 21 tRNA(tyr) + 37 tRNA(val)  (cytosol)
   Genes: F2 Closed in the default model.

14. MAR05164
   2094 ATP + 52 glycyl-tRNA(gly) + 2095 H2O + 61 L-alanyl-tRNA(ala) + 27 L-arginyl-tRNA(arg) + 34 L-asparaginyl-tRNA(asn) + 45 L-aspartyl-tRNA(asp) + 40 L-cysteinyl-tRNA(cys) + 17 L-glutaminyl-tRNA(gln) + 42 L-glutamyl-tRNA(glu) + 19 L-histidyl-tRNA(his) + 15 L-isoleucyl-tRNA(ile) + 65 L-leucyl-tRNA(leu) + 58 L-lysyl-tRNA(lys) + 10 L-methionyl-tRNA(met) + 28 L-phenylalanyl-tRNA(phe) + 32 L-prolyl-tRNA(pro) + 41 L-seryl-tRNA(ser) + 30 L-threonyl-tRNA(thr) + 8 L-tryptophanyl-tRNA(trp) + 26 L-tyrosyl-tRNA(tyr) + 48 L-valyl-tRNA(val) → MAM00186c + 2094 ADP + 2790 H+ + 2094 Pi + 61 tRNA(ala) + 27 tRNA(arg) + 34 tRNA(asn) + 45 tRNA(asp) + 40 tRNA(cys) + 17 tRNA(gln) + 42 tRNA(glu) + 52 tRNA(gly) + 19 tRNA(his) + 15 tRNA(ile) + 65 tRNA(leu) + 58 tRNA(lys) + 10 tRNA(met) + 28 tRNA(phe) + 32 tRNA(pro) + 41 tRNA(ser) + 30 tRNA(thr) + 8 tRNA(trp) + 26 tRNA(tyr) + 48 tRNA(val)  (cytosol)
   Genes: TFRC

15. MAR05165
   951 ATP + 18 glycyl-tRNA(gly) + 952 H2O + 39 L-alanyl-tRNA(ala) + 34 L-arginyl-tRNA(arg) + L-asparaginyl-tRNA(asn) + 11 L-aspartyl-tRNA(asp) + 2 L-cysteinyl-tRNA(cys) + 32 L-glutaminyl-tRNA(gln) + 40 L-glutamyl-tRNA(glu) + 2 L-histidyl-tRNA(his) + 2 L-isoleucyl-tRNA(ile) + 41 L-leucyl-tRNA(leu) + 13 L-lysyl-tRNA(lys) + 8 L-methionyl-tRNA(met) + 4 L-phenylalanyl-tRNA(phe) + 8 L-prolyl-tRNA(pro) + 14 L-seryl-tRNA(ser) + 12 L-threonyl-tRNA(thr) + 8 L-tryptophanyl-tRNA(trp) + 4 L-tyrosyl-tRNA(tyr) + 24 L-valyl-tRNA(val) → 951 ADP + apoE + 1264 H+ + 951 Pi + 39 tRNA(ala) + 34 tRNA(arg) + tRNA(asn) + 11 tRNA(asp) + 2 tRNA(cys) + 32 tRNA(gln) + 40 tRNA(glu) + 18 tRNA(gly) + 2 tRNA(his) + 2 tRNA(ile) + 41 tRNA(leu) + 13 tRNA(lys) + 8 tRNA(met) + 4 tRNA(phe) + 8 tRNA(pro) + 14 tRNA(ser) + 12 tRNA(thr) + 8 tRNA(trp) + 4 tRNA(tyr) + 24 tRNA(val)  (cytosol)
   Genes: APOE

16. MAR05166, EC 3.4.24.19
   801 ATP + 11 glycyl-tRNA(gly) + 802 H2O + 23 L-alanyl-tRNA(ala) + 17 L-arginyl-tRNA(arg) + 5 L-asparaginyl-tRNA(asn) + 16 L-aspartyl-tRNA(asp) + 19 L-glutaminyl-tRNA(gln) + 30 L-glutamyl-tRNA(glu) + 6 L-histidyl-tRNA(his) + 41 L-leucyl-tRNA(leu) + 22 L-lysyl-tRNA(lys) + 4 L-methionyl-tRNA(met) + 8 L-phenylalanyl-tRNA(phe) + 10 L-prolyl-tRNA(pro) + 16 L-seryl-tRNA(ser) + 12 L-threonyl-tRNA(thr) + 5 L-tryptophanyl-tRNA(trp) + 7 L-tyrosyl-tRNA(tyr) + 15 L-valyl-tRNA(val) → 801 ADP + apoA1 + 1061 H+ + 801 Pi + 23 tRNA(ala) + 17 tRNA(arg) + 5 tRNA(asn) + 16 tRNA(asp) + 19 tRNA(gln) + 30 tRNA(glu) + 11 tRNA(gly) + 6 tRNA(his) + 41 tRNA(leu) + 22 tRNA(lys) + 4 tRNA(met) + 8 tRNA(phe) + 10 tRNA(pro) + 16 tRNA(ser) + 12 tRNA(thr) + 5 tRNA(trp) + 7 tRNA(tyr) + 15 tRNA(val)  (cytosol)
   Genes: BMP1

17. MAR05167
   315 ATP + 5 glycyl-tRNA(gly) + 316 H2O + 8 L-alanyl-tRNA(ala) + 3 L-asparaginyl-tRNA(asn) + 7 L-aspartyl-tRNA(asp) + 5 L-cysteinyl-tRNA(cys) + 5 L-glutaminyl-tRNA(gln) + 10 L-glutamyl-tRNA(glu) + L-histidyl-tRNA(his) + 4 L-isoleucyl-tRNA(ile) + 6 L-leucyl-tRNA(leu) + 12 L-lysyl-tRNA(lys) + 3 L-methionyl-tRNA(met) + 9 L-phenylalanyl-tRNA(phe) + 3 L-prolyl-tRNA(pro) + 7 L-seryl-tRNA(ser) + 4 L-threonyl-tRNA(thr) + L-tryptophanyl-tRNA(trp) + L-tyrosyl-tRNA(tyr) + 11 L-valyl-tRNA(val) → 315 ADP + 415 H+ + 315 Pi + thioredoxin + 8 tRNA(ala) + 3 tRNA(asn) + 7 tRNA(asp) + 5 tRNA(cys) + 5 tRNA(gln) + 10 tRNA(glu) + 5 tRNA(gly) + tRNA(his) + 4 tRNA(ile) + 6 tRNA(leu) + 12 tRNA(lys) + 3 tRNA(met) + 9 tRNA(phe) + 3 tRNA(pro) + 7 tRNA(ser) + 4 tRNA(thr) + tRNA(trp) + tRNA(tyr) + 11 tRNA(val)  (cytosol)
   Evidence: PMID 14702039, 15164053, 16097034, 1874447, 1998498, 2176490, 2785919, 3170595 Closed in the default model.

18. MAR05168
   498 ATP + 10 glycyl-tRNA(gly) + 499 H2O + 11 L-alanyl-tRNA(ala) + 9 L-arginyl-tRNA(arg) + 4 L-asparaginyl-tRNA(asn) + 12 L-aspartyl-tRNA(asp) + 3 L-cysteinyl-tRNA(cys) + 10 L-glutaminyl-tRNA(gln) + 6 L-glutamyl-tRNA(glu) + 3 L-histidyl-tRNA(his) + 9 L-isoleucyl-tRNA(ile) + 15 L-leucyl-tRNA(leu) + 11 L-lysyl-tRNA(lys) + 4 L-methionyl-tRNA(met) + 6 L-phenylalanyl-tRNA(phe) + 12 L-prolyl-tRNA(pro) + 8 L-seryl-tRNA(ser) + 12 L-threonyl-tRNA(thr) + 2 L-tryptophanyl-tRNA(trp) + 2 L-tyrosyl-tRNA(tyr) + 17 L-valyl-tRNA(val) → 498 ADP + 666 H+ + mitothioredoxin + 498 Pi + 11 tRNA(ala) + 9 tRNA(arg) + 4 tRNA(asn) + 12 tRNA(asp) + 3 tRNA(cys) + 10 tRNA(gln) + 6 tRNA(glu) + 10 tRNA(gly) + 3 tRNA(his) + 9 tRNA(ile) + 15 tRNA(leu) + 11 tRNA(lys) + 4 tRNA(met) + 6 tRNA(phe) + 12 tRNA(pro) + 8 tRNA(ser) + 12 tRNA(thr) + 2 tRNA(trp) + 2 tRNA(tyr) + 17 tRNA(val)  (cytosol)
   Evidence: PMID 10591208, 12032145, 12080052, 15461802, 15489334, 16195549 Closed in the default model.

19. MAR05169
   855 ATP + 21 glycyl-tRNA(gly) + 856 H2O + 21 L-alanyl-tRNA(ala) + 20 L-arginyl-tRNA(arg) + 11 L-asparaginyl-tRNA(asn) + 10 L-aspartyl-tRNA(asp) + 5 L-cysteinyl-tRNA(cys) + 17 L-glutaminyl-tRNA(gln) + 22 L-glutamyl-tRNA(glu) + 6 L-histidyl-tRNA(his) + 10 L-isoleucyl-tRNA(ile) + 31 L-leucyl-tRNA(leu) + 19 L-lysyl-tRNA(lys) + 12 L-methionyl-tRNA(met) + 6 L-phenylalanyl-tRNA(phe) + 12 L-prolyl-tRNA(pro) + 20 L-seryl-tRNA(ser) + 12 L-threonyl-tRNA(thr) + 5 L-tryptophanyl-tRNA(trp) + 4 L-tyrosyl-tRNA(tyr) + 21 L-valyl-tRNA(val) → 855 ADP + 1147 H+ + 855 Pi + STAR + 21 tRNA(ala) + 20 tRNA(arg) + 11 tRNA(asn) + 10 tRNA(asp) + 5 tRNA(cys) + 17 tRNA(gln) + 22 tRNA(glu) + 21 tRNA(gly) + 6 tRNA(his) + 10 tRNA(ile) + 31 tRNA(leu) + 19 tRNA(lys) + 12 tRNA(met) + 6 tRNA(phe) + 12 tRNA(pro) + 20 tRNA(ser) + 12 tRNA(thr) + 5 tRNA(trp) + 4 tRNA(tyr) + 21 tRNA(val)  (cytosol) Closed in the default model.

20. MAR05170
   579 ATP + 13 glycyl-tRNA(gly) + 580 H2O + 10 L-alanyl-tRNA(ala) + 4 L-arginyl-tRNA(arg) + 3 L-asparaginyl-tRNA(asn) + 9 L-aspartyl-tRNA(asp) + 8 L-cysteinyl-tRNA(cys) + 4 L-glutaminyl-tRNA(gln) + 11 L-glutamyl-tRNA(glu) + 3 L-histidyl-tRNA(his) + 12 L-isoleucyl-tRNA(ile) + 28 L-leucyl-tRNA(leu) + 11 L-lysyl-tRNA(lys) + 4 L-methionyl-tRNA(met) + 5 L-phenylalanyl-tRNA(phe) + 19 L-prolyl-tRNA(pro) + 20 L-seryl-tRNA(ser) + 10 L-threonyl-tRNA(thr) + 3 L-tryptophanyl-tRNA(trp) + 4 L-tyrosyl-tRNA(tyr) + 12 L-valyl-tRNA(val) → 579 ADP + GM2A + 767 H+ + 579 Pi + 10 tRNA(ala) + 4 tRNA(arg) + 3 tRNA(asn) + 9 tRNA(asp) + 8 tRNA(cys) + 4 tRNA(gln) + 11 tRNA(glu) + 13 tRNA(gly) + 3 tRNA(his) + 12 tRNA(ile) + 28 tRNA(leu) + 11 tRNA(lys) + 4 tRNA(met) + 5 tRNA(phe) + 19 tRNA(pro) + 20 tRNA(ser) + 10 tRNA(thr) + 3 tRNA(trp) + 4 tRNA(tyr) + 12 tRNA(val)  (cytosol) Closed in the default model.

21. MAR05171
   975 ATP + 28 glycyl-tRNA(gly) + 976 H2O + 38 L-alanyl-tRNA(ala) + 23 L-arginyl-tRNA(arg) + 5 L-asparaginyl-tRNA(asn) + 14 L-aspartyl-tRNA(asp) + 6 L-cysteinyl-tRNA(cys) + 7 L-glutaminyl-tRNA(gln) + 15 L-glutamyl-tRNA(glu) + 10 L-histidyl-tRNA(his) + 6 L-isoleucyl-tRNA(ile) + 37 L-leucyl-tRNA(leu) + 14 L-lysyl-tRNA(lys) + 14 L-methionyl-tRNA(met) + 10 L-phenylalanyl-tRNA(phe) + 26 L-prolyl-tRNA(pro) + 25 L-seryl-tRNA(ser) + 10 L-threonyl-tRNA(thr) + 3 L-tryptophanyl-tRNA(trp) + 14 L-tyrosyl-tRNA(tyr) + 20 L-valyl-tRNA(val) → 975 ADP + apocytochrome-C + 1308 H+ + 975 Pi + 38 tRNA(ala) + 23 tRNA(arg) + 5 tRNA(asn) + 14 tRNA(asp) + 6 tRNA(cys) + 7 tRNA(gln) + 15 tRNA(glu) + 28 tRNA(gly) + 10 tRNA(his) + 6 tRNA(ile) + 37 tRNA(leu) + 14 tRNA(lys) + 14 tRNA(met) + 10 tRNA(phe) + 26 tRNA(pro) + 25 tRNA(ser) + 10 tRNA(thr) + 3 tRNA(trp) + 14 tRNA(tyr) + 20 tRNA(val)  (cytosol) Closed in the default model.

22. MAR05172
   1050 ATP + 18 glycyl-tRNA(gly) + 1051 H2O + 22 L-alanyl-tRNA(ala) + 12 L-arginyl-tRNA(arg) + 12 L-asparaginyl-tRNA(asn) + 26 L-aspartyl-tRNA(asp) + 6 L-cysteinyl-tRNA(cys) + 14 L-glutaminyl-tRNA(gln) + 15 L-glutamyl-tRNA(glu) + 9 L-histidyl-tRNA(his) + 12 L-isoleucyl-tRNA(ile) + 39 L-leucyl-tRNA(leu) + 18 L-lysyl-tRNA(lys) + 8 L-methionyl-tRNA(met) + 20 L-phenylalanyl-tRNA(phe) + 15 L-prolyl-tRNA(pro) + 31 L-seryl-tRNA(ser) + 25 L-threonyl-tRNA(thr) + 7 L-tryptophanyl-tRNA(trp) + 13 L-tyrosyl-tRNA(tyr) + 28 L-valyl-tRNA(val) → 1050 ADP + glycogenin + 1389 H+ + 1050 Pi + 22 tRNA(ala) + 12 tRNA(arg) + 12 tRNA(asn) + 26 tRNA(asp) + 6 tRNA(cys) + 14 tRNA(gln) + 15 tRNA(glu) + 18 tRNA(gly) + 9 tRNA(his) + 12 tRNA(ile) + 39 tRNA(leu) + 18 tRNA(lys) + 8 tRNA(met) + 20 tRNA(phe) + 15 tRNA(pro) + 31 tRNA(ser) + 25 tRNA(thr) + 7 tRNA(trp) + 13 tRNA(tyr) + 28 tRNA(val)  (cytosol)
   Evidence: PMID 10395894, 10721716, 15489334, 8602861, 8661012 Closed in the default model.

23. MAR05174
   1425 ATP + 32 glycyl-tRNA(gly) + 1426 H2O + 34 L-alanyl-tRNA(ala) + 22 L-arginyl-tRNA(arg) + 20 L-asparaginyl-tRNA(asn) + 22 L-aspartyl-tRNA(asp) + 10 L-cysteinyl-tRNA(cys) + 13 L-glutaminyl-tRNA(gln) + 31 L-glutamyl-tRNA(glu) + 16 L-histidyl-tRNA(his) + 25 L-isoleucyl-tRNA(ile) + 38 L-leucyl-tRNA(leu) + 35 L-lysyl-tRNA(lys) + 7 L-methionyl-tRNA(met) + 21 L-phenylalanyl-tRNA(phe) + 20 L-prolyl-tRNA(pro) + 43 L-seryl-tRNA(ser) + 25 L-threonyl-tRNA(thr) + 9 L-tryptophanyl-tRNA(trp) + 17 L-tyrosyl-tRNA(tyr) + 35 L-valyl-tRNA(val) → 1425 ADP + 1904 H+ + LPL + 1425 Pi + 34 tRNA(ala) + 22 tRNA(arg) + 20 tRNA(asn) + 22 tRNA(asp) + 10 tRNA(cys) + 13 tRNA(gln) + 31 tRNA(glu) + 32 tRNA(gly) + 16 tRNA(his) + 25 tRNA(ile) + 38 tRNA(leu) + 35 tRNA(lys) + 7 tRNA(met) + 21 tRNA(phe) + 20 tRNA(pro) + 43 tRNA(ser) + 25 tRNA(thr) + 9 tRNA(trp) + 17 tRNA(tyr) + 35 tRNA(val)  (cytosol) Closed in the default model.

24. PROTEIN_BS
   0.6 alanine + 0.377 arginine + 0.2881 asparagine + 0.359 aspartate + 0.145 cysteine + 0.386 glutamate + 0.322 glutamine + 0.538 glycine + 0.143 histidine + 0.324 isoleucine + 0.564 leucine + 0.57 lysine + 0.138 methionine + 0.219 phenylalanine + 0.313 proline + 0.43 serine + 0.386 threonine + 0.044 tryptophan + 0.182 tyrosine + 0.416 valine → [protein]  (cytosol) Closed in the default model.

Genes: ALB, SERPINA3, SERPINA1, APOB, APOC1, APOC2, APOC3, FGA, PLG, F2, TFRC, APOE, BMP1

Subsystem: Protein assembly